One subsystem of Path2Models BMID000000140231, a genome-scale metabolic model of Mycoplasma hyopneumoniae (strain 7448): 9 reactions and 9 genes.
The model assigns no subsystems; reactions are grouped by the KEGG pathway of their KEGG reaction, so a group may be only a fragment of its pathway. Arrows are two-way because the pipeline did not curate directions.

1. D-glyceraldehyde-3-phosphate aldose-ketose-isomerase, EC 5.3.1.1
   glycerone phosphate ⇌ D-glyceraldehyde 3-phosphate  (intracellular)
   Genes: MHP7448_0102 or MetaCyc_GHZR_112_MONOMER

2. 2,4,6/3,5-Pentahydroxycyclohexanone hydro-lyase, EC 4.2.1.44
   H(+) + 3D-3,5/4-trihydroxycyclohexane-1,2-dione + H2O ⇌ 2,4,6/3,5-pentahydroxycyclohexanone  (intracellular)
   Genes: MHP7448_0230

3. myo-Inositol:NAD+ 2-oxidoreductase, EC 1.1.1.18
   H(+) + NADH(2-) + 2,4,6/3,5-pentahydroxycyclohexanone ⇌ myo-inositol + NAD(+)  (intracellular)
   Genes: MHP7448_0228 or MHP7448_0235

4. 3-Oxopropanoate:NAD+ oxidoreductase (decarboxylating, CoA-acetylating), EC 1.2.1.-, 1.2.1.18, 1.2.1.27
   CoA + 3-oxopropanoate + NAD(+) ⇌ NADH(2-) + CO(2) + acetyl-CoA(4-)  (intracellular)
   Genes: MHP7448_0225

5. 3-Oxopropanoate:NADP+ oxidoreductase (decarboxylating, CoA-acetylating), EC 1.2.1.-, 1.2.1.18
   CO(2) + acetyl-CoA(4-) + NADPH ⇌ CoA + 3-oxopropanoate + NADP(+)  (intracellular)
   Genes: MHP7448_0225

6. D-chiro-inositol:NAD+ oxidoreductase, EC 1.1.1.18, 1.1.1.n6
   H(+) + NADH(2-) + 2D-2,3,5/4,6-pentahydroxycyclohexanone ⇌ 1D-chiro-inositol + NAD(+)  (intracellular)
   Genes: MHP7448_0228 or MHP7448_0235

7. 3D-(3,5/4)-Trihydroxycyclohexane-1,2-dione acylhydrolase (decyclizing), EC 3.7.1.-, 3.7.1.n2
   H(+) + 3D-3,5/4-trihydroxycyclohexane-1,2-dione + H2O ⇌ H(+) + 5-deoxy-D-glucuronate  (intracellular)
   Genes: MHP7448_0229

8. 5-Deoxy-glucuranate isomerase, EC 5.3.1.-, 5.3.1.n1
   5-dehydro-2-deoxy-D-gluconate ⇌ 5-deoxy-D-glucuronate  (intracellular)
   Genes: MHP7448_0227

9. ATP:5-dehydro-2-deoxy-D-gluconate 6-phosphotransferase, EC 2.7.1.92
   H(+) + 6-phosphonato-5-dehydro-2-deoxy-D-gluconate(3-) + ADP ⇌ 5-dehydro-2-deoxy-D-gluconate + ATP  (intracellular)
   Genes: MHP7448_0226

Genes: MHP7448_0102, MetaCyc_GHZR_112_MONOMER, MHP7448_0228, MHP7448_0235, MHP7448_0230, MHP7448_0229, MHP7448_0227, MHP7448_0226, MHP7448_0225

Subsystem: Inositol phosphate metabolism